One subsystem of filtered-Reactions.tbl (DriesClose/Validation-PaRMMoSaHN), a genome-scale metabolic model of an organism or community that the file does not name: 3 reactions and 1 gene.

1. S-Adenosyl-L-methionine:caffeoyl-CoA 3-O-methyltransferase, EC 2.1.1.104
   S-Adenosyl-L-methionine + Caffeoyl-CoA ⇌ H+ + S-Adenosyl-homocysteine + Feruloyl-CoA  (cytosol)
   Genes: MAHDIM_09730

2. S-adenosyl-L-methionine:caffeoyl-CoA 3-O-methyltransferase, EC 2.1.1.104
   S-Adenosyl-L-methionine + 5-Hydroxyferuloyl-CoA ⇌ 2 H+ + S-Adenosyl-homocysteine + Sinapoyl-CoA  (cytosol)
   Genes: MAHDIM_09730

3. Ferulate:CoA ligase (AMP-forming), EC 6.2.1.34
   ATP + CoA + Ferulate → PPi + H+ + AMP + Feruloyl-CoA  (cytosol)

Subsystem: chlorogenic acid biosynthesis I